One subsystem of AGORA2 Escherichia coli KTE28, a genome-scale metabolic model of Escherichia coli KTE28, version 2.01: 6 reactions and 2 genes.

1. 7-alpha-hydroxysteroid dehydrogenase
   Cholate + NAD+ ⇌ 3alpha,12alpha-Dihydroxy-7-oxo-5beta-cholanate + H+ + NADH  (cytosol)

2. 7-alpha hydroxysteroid dehydrogenase, NAD+ dependent, cholate specific, periplasmatic
   Cholate [periplasm] + NAD+ [cytosol] ⇌ 3alpha,12alpha-Dihydroxy-7-oxo-5beta-cholanate [periplasm] + H+ [cytosol] + NADH [cytosol]

3. 7-alpha hydroxysteroid dehydrogenase, NAD+ dependent, chenodeoxycholate specific, periplasmatic
   chenodeoxycholate [periplasm] + NAD+ [cytosol] ⇌ 7-Dehydrochenodeoxycholate [periplasm] + H+ [cytosol] + NADH [cytosol]

4. Glycodeoxycholate hydrolysis by bile salt hydrolase (EC 3.5.1.24), periplasmatic
   Glycodeoxycholic Acid + H2O → deoxycholic acid + Glycine + H+  (periplasm)

5. rxn03289
   3alpha,7alpha,12alpha,24-Tetrahydroxy-5beta-cholestanoyl-CoA + NAD+ ⇌ 3alpha,7alpha,12alpha-trihydroxy-24-oxo-5beta-cholestan-26-oyl-CoA(4-) + H+ + NADH  (cytosol)
   Genes: WEO_RS02985 or WEO_RS10675

6. Taurodeoxycholate hydrolysis by bile salt hydrolase (EC 3.5.1.24), periplasmatic
   H2O + Taurodeoxycholic acid → deoxycholic acid + Taurine  (periplasm)

Subsystem: Bile acid metabolism